One subsystem of Bradyrhizobium japonicum USDA 110 (ModelSEED/ProjectNotebooks), a genome-scale metabolic model of Bradyrhizobium diazoefficiens USDA 110: 3 reactions and 3 genes.
The model file names no subsystems; reactions are grouped by the subsystem or pathway that their identifiers have in BiGG, VMH, KEGG or MetaCyc, so a group may be only a fragment of its pathway.

reaction | equation | compartment | EC | gene rule | PMID
FMNH2-dependent monooxygenase (methanesulfonate) | methanesulfonate + flavin_mononucleotide reduced_C17H22N4O9P + O2 -> Sulfite + Formaldehyde + H2O + FMN | cytosol | 1.14.14.34 | peg_6451 | -
hydrogen-sulfide:NADP+ oxidoreductase | 4 H+ + 3 NADPH + Sulfite -> 3 NADP + H2S + 3 H2O | cytosol | 1.8.1.2, 1.8.2.2 | peg_1479 | -
adenosine 3',5'-bisphosphate,sulfite:oxidized-thioredoxin oxidoreductase | trdrd + 3-phosphoadenylylsulfate -> Adenosine 3-5-bisphosphate + Sulfite + trdox | cytosol | 1.8.4.8 | peg_1481 | -

Genes: peg_6451, peg_1481, peg_1479

Subsystem: Sulfur metabolism